One subsystem of KBase model GCF_000341355.1, a genome-scale metabolic model of Bartonella australis AUST/NH1: 6 reactions and 2 genes.
The model file names no subsystems; reactions are grouped by the subsystem or pathway that their identifiers have in BiGG, VMH, KEGG or MetaCyc, so a group may be only a fragment of its pathway.

1. S-Adenosyl-L-homocysteine hydrolase, EC 3.3.1.1
   H2O + S-Adenosyl-homocysteine ⇌ Homocysteine + Adenosine  (cytosol)
   Genes: BANH1_RS00145

2. 5-Methyltetrahydrofolate:L-homocysteine S-methyltransferase, EC 2.1.1.13
   Homocysteine + 5-Methyltetrahydrofolate → L-Methionine + Tetrahydrofolate  (cytosol)

3. ATP:L-methionine S-adenosyltransferase, EC 2.5.1.6
   H2O + ATP + L-Methionine → Phosphate + PPi + S-Adenosyl-L-methionine + H+  (cytosol)
   Genes: BANH1_RS00780

4. L-Cysteine hydrogen-sulfide-lyase (deaminating; pyruvate-forming), EC 4.1.99.1, 4.4.1.1, 4.4.1.28
   NH3 + Pyruvate + H+ + H2S → H2O + L-Cysteine  (cytosol)

5. Acetyl-CoA:L-homoserine O-acetyltransferase, EC 2.3.1.31
   Acetyl-CoA + L-Homoserine → CoA + O-Acetyl-L-homoserine  (cytosol)

6. O-acetyl-L-homoserine:hydrogen sulfide S-(3-amino-3-carboxypropyl)transferase, EC 2.5.1.49, 4.2.99.10
   H2S + O-Acetyl-L-homoserine → Acetate + Homocysteine  (cytosol)

Genes: BANH1_RS00780, BANH1_RS00145

Subsystem: Cysteine and methionine metabolism